One subsystem of BOFsensitivity_Yl (jdtibochab/sensitivityAnalysis), a genome-scale metabolic model of Yarrowia lipolytica CLIB122: 4 reactions.

- Phosphatidate [compartment s] <=> Phosphatidate [compartment p]. phosphatidate transport, ER membrane-mitochondrial membrane, no gene assigned.
- phosphatidyl-L-serine [compartment s] <=> phosphatidyl-L-serine [compartment p]. phosphatidyl-L-serine transport, ER membrane-mitochondrial membrane, no gene assigned.
- Phosphatidylethanolamine [compartment p] <=> Phosphatidylethanolamine [compartment s]. phosphatidylethanolamine transport, mitochondrial membrane-ER membrane, no gene assigned.
- Phosphatidylcholine [compartment s] <=> Phosphatidylcholine [compartment p]. phosphatidylcholine transport, ER membrane-mitochondrial membrane, no gene assigned.

Subsystem: Transport, ER membrane to mitochondrial membrane